Zeatin biosynthesis in Escherichia coli O104 H4 str ON2010
Subsystem of AGORA2 Escherichia coli O104 H4 str ON2010, a genome-scale metabolic model of Escherichia coli O104 H4 str ON2010, version 2.01. It holds 3 reactions and 3 genes.

1. 2-Isopentenyl-diphosphate:ATP delta2-isopentenyltransferase
   ATP + Dimethylallyl diphosphate + H+ <=> Isopentenyladenosine-5-triphosphate + Diphosphate  (cytosol)
   Genes: O77_RS0118305 or WP_000764731.1

2. O-Acetyl-L-serine acetate-lyase (adding N6-substituted adenine)
   O-Acetyl-L-serine + trans-Zeatin <=> Acetate + H+ + Lupinate  (cytosol)
   Genes: WP_001082240.1

3. 2-Isopentenyl-diphosphate:ADP delta2-isopentenyltransferase
   ADP + Dimethylallyl diphosphate + H+ <=> Isopnetenyladenosine-5-diphosphate + Diphosphate  (cytosol)
   Genes: O77_RS0118305 or WP_000764731.1